Fatty acid elongation in Lactobacillus delbrueckii subsp. bulgaricus ATCC 11842 = JCM 1002
Subsystem of Lactobacillus delbrueckii subsp. bulgaricus ATCC 11842 = JCM 1002 (Tjmoutinho/Lactobacillus), a genome-scale metabolic model of Lactobacillus delbrueckii subsp. bulgaricus ATCC 11842 = JCM 1002. It holds 6 reactions and 2 genes.
The model file names no subsystems; reactions are grouped by the subsystem or pathway that their identifiers have in BiGG, VMH, KEGG or MetaCyc, so a group may be only a fragment of its pathway.

1. Hexanoyl-CoA:acetyl-CoA C-acyltransferase (rxn03248_c), EC 2.3.1.16
   Acetyl-CoA + Hexanoyl-CoA <=> CoA + 3-Oxooctanoyl-CoA  (cytosol)
   Genes: 390333_._12_._peg_._1254 or 390333_._12_._peg_._1255

2. Octanoyl-CoA:acetyl-CoA C-acyltransferase (rxn02680_c), EC 2.3.1.16
   Acetyl-CoA + Octanoyl-CoA <=> CoA + 3-Oxodecanoyl-CoA  (cytosol)
   Genes: 390333_._12_._peg_._1254 or 390333_._12_._peg_._1255

3. myristoyl-CoA:acetylCoA C-myristoyltransferase (rxn02804_c), EC 2.3.1.155, 2.3.1.16
   Acetyl-CoA + Myristoyl-CoA <=> CoA + 3-Oxopalmitoyl-CoA  (cytosol)
   Genes: 390333_._12_._peg_._1254 or 390333_._12_._peg_._1255

4. Decanoyl-CoA:acetyl-CoA C-acyltransferase (rxn03243_c), EC 2.3.1.16
   Acetyl-CoA + Decanoyl-CoA <=> CoA + 3-Oxododecanoyl-CoA  (cytosol)
   Genes: 390333_._12_._peg_._1254 or 390333_._12_._peg_._1255

5. butanoyl-CoA:acetyl-CoA C-butanoyltransferase (rxn00874_c), EC 2.3.1.16, 2.3.1.9
   Acetyl-CoA + Butyryl-CoA <=> CoA + 3-Oxohexanoyl-CoA  (cytosol)
   Genes: (390333_._12_._peg_._1254 or 390333_._12_._peg_._1255) or (390333_._12_._peg_._1254 or 390333_._12_._peg_._1255)

6. Lauroyl-CoA:acetyl-CoA C-acyltransferase (rxn06510_c), EC 2.3.1.16
   Acetyl-CoA + Lauroyl-CoA <=> CoA + 3-Oxotetradecanoyl-CoA  (cytosol)
   Genes: 390333_._12_._peg_._1254 or 390333_._12_._peg_._1255